Transport, extracellular in Enterococcus faecalis ERV62 (part 1 of 2)
Subsystem of AGORA2 Enterococcus faecalis ERV62, a genome-scale metabolic model of Enterococcus faecalis ERV62, version 2.01. It holds 178 reactions and 190 genes.

1. 1,5-Diaminopentane (cadaverine) export
   1,5-Diaminopentane [cytosol] => 1,5-Diaminopentane [extracellular space]

2. 2-Oxobutanoate transport via proton symport, reversible
   2-Oxobutanoate [extracellular space] + H+ [extracellular space] <=> 2-Oxobutanoate [cytosol] + H+ [cytosol]

3. 4-aminobenzoic acid transport via proton symport
   4-Aminobenzoate [extracellular space] + H+ [extracellular space] => 4-Aminobenzoate [cytosol] + H+ [cytosol]

4. 5-Fluorouracil transport via Faciliated Diffusion
   5-Fluorouracil [extracellular space] <=> 5-Fluorouracil [cytosol]

5. Acetaldehyde Reversible Transport
   Acetaldehyde [extracellular space] <=> Acetaldehyde [cytosol]

6. N-acetylglucosamine transport via proton symport irreversible
   N-acetyl-D-glucosamine [extracellular space] + H+ [extracellular space] => N-acetyl-D-glucosamine [cytosol] + H+ [cytosol]

7. N-Acetyl-D-glucosamine transport via PEP:Pyr PTS, EC 2.7.1.69
   N-acetyl-D-glucosamine [extracellular space] + Phosphoenolpyruvate [cytosol] => N-acetyl-D-glucosamine 6-phosphate(2-) [cytosol] + Pyruvate [cytosol]
   Genes: HMPREF1335_RS19180 and unknown gene and (HMPREF1335_RS06635 or HMPREF1335_RS16355 or HMPREF1335_RS16350) and (HMPREF1335_RS16350 or HMPREF1335_RS16355 or HMPREF1335_RS06635)

8. Transport of Pyruvate Reversible via Proton Symport
   H+ [extracellular space] + Pyruvate [extracellular space] <=> H+ [cytosol] + Pyruvate [cytosol]

9. R acetoin diffusion
   (R)-Acetoin [extracellular space] <=> (R)-Acetoin [cytosol]

10. acetate transporter
   Acetate [extracellular space] <=> Acetate [cytosol]

11. adenine transport in via proton symport
   Adenine [extracellular space] + H+ [extracellular space] => Adenine [cytosol] + H+ [cytosol]

12. Adenosine Transport Cnt3
   Adenosine [extracellular space] + H+ [extracellular space] <=> Adenosine [cytosol] + H+ [cytosol]

13. Adenosylcobalamin transport via ABC system
   Adenosylcobalamin [extracellular space] + ATP [cytosol] + H2O [cytosol] => Adenosylcobalamin [cytosol] + ADP [cytosol] + H+ [cytosol] + phosphate [cytosol]
   Genes: 1134792.3.681_56.peg

14. L-alanyl-L-aspartate transport via ABC system
   L-alanyl-L-aspartate [extracellular space] + ATP [cytosol] + H2O [cytosol] => ADP [cytosol] + L-alanyl-L-aspartate [cytosol] + H+ [cytosol] + phosphate [cytosol]
   Genes: (HMPREF1335_RS15560 or HMPREF1335_RS10375) or (HMPREF1335_RS15570 or HMPREF1335_RS10385) or (HMPREF1335_RS10380 or HMPREF1335_RS15555) or (HMPREF1335_RS10400 or HMPREF1335_RS03820 or HMPREF1335_RS08830 or HMPREF1335_RS08835 or HMPREF1335_RS04400 or HMPREF1335_RS14830 or HMPREF1335_RS15680 or HMPREF1335_RS08575 or HMPREF1335_RS07935 or HMPREF1335_RS06625 or HMPREF1335_RS15575 or HMPREF1335_RS16765 or HMPREF1335_RS15840)

15. L-alanyl-L-glutamine transport via ABC system
   L-alanyl-L-glutamine [extracellular space] + ATP [cytosol] + H2O [cytosol] => ADP [cytosol] + L-alanyl-L-glutamine [cytosol] + H+ [cytosol] + phosphate [cytosol]
   Genes: (HMPREF1335_RS10375 or HMPREF1335_RS15560) or (HMPREF1335_RS15570 or HMPREF1335_RS10385) or (HMPREF1335_RS10380 or HMPREF1335_RS15555) or (HMPREF1335_RS04400 or HMPREF1335_RS08835 or HMPREF1335_RS14830 or HMPREF1335_RS08830 or HMPREF1335_RS03820 or HMPREF1335_RS10400 or HMPREF1335_RS15575 or HMPREF1335_RS16765 or HMPREF1335_RS15840 or HMPREF1335_RS06625 or HMPREF1335_RS07935 or HMPREF1335_RS15680 or HMPREF1335_RS08575)

16. L-alanyl-L-glutamate transport via ABC system
   L-alanyl-L-glutamate [extracellular space] + ATP [cytosol] + H2O [cytosol] => ADP [cytosol] + L-alanyl-L-glutamate [cytosol] + H+ [cytosol] + phosphate [cytosol]
   Genes: (HMPREF1335_RS15560 or HMPREF1335_RS10375) or (HMPREF1335_RS15570 or HMPREF1335_RS10385) or (HMPREF1335_RS10380 or HMPREF1335_RS15555) or (HMPREF1335_RS10400 or HMPREF1335_RS03820 or HMPREF1335_RS08830 or HMPREF1335_RS04400 or HMPREF1335_RS08835 or HMPREF1335_RS14830 or HMPREF1335_RS07935 or HMPREF1335_RS15680 or HMPREF1335_RS08575 or HMPREF1335_RS06625 or HMPREF1335_RS15575 or HMPREF1335_RS15840 or HMPREF1335_RS16765)

17. L-alanylglycine transport via ABC system
   L-alanylglycine [extracellular space] + ATP [cytosol] + H2O [cytosol] => ADP [cytosol] + L-alanylglycine [cytosol] + H+ [cytosol] + phosphate [cytosol]
   Genes: (HMPREF1335_RS10375 or HMPREF1335_RS15560) or (HMPREF1335_RS15570 or HMPREF1335_RS10385) or (HMPREF1335_RS10380 or HMPREF1335_RS15555) or (HMPREF1335_RS15680 or HMPREF1335_RS07935 or HMPREF1335_RS08575 or HMPREF1335_RS06625 or HMPREF1335_RS15575 or HMPREF1335_RS16765 or HMPREF1335_RS15840 or HMPREF1335_RS10400 or HMPREF1335_RS03820 or HMPREF1335_RS08830 or HMPREF1335_RS08835 or HMPREF1335_RS04400 or HMPREF1335_RS14830)

18. L-alanyl-L-histidine transport via ABC system
   L-alanyl-L-histidine [extracellular space] + ATP [cytosol] + H2O [cytosol] => ADP [cytosol] + L-alanyl-L-histidine [cytosol] + H+ [cytosol] + phosphate [cytosol]
   Genes: (HMPREF1335_RS10375 or HMPREF1335_RS15560) or (HMPREF1335_RS15570 or HMPREF1335_RS10385) or (HMPREF1335_RS10380 or HMPREF1335_RS15555) or (HMPREF1335_RS07935 or HMPREF1335_RS15680 or HMPREF1335_RS08575 or HMPREF1335_RS06625 or HMPREF1335_RS15840 or HMPREF1335_RS16765 or HMPREF1335_RS15575 or HMPREF1335_RS10400 or HMPREF1335_RS03820 or HMPREF1335_RS08830 or HMPREF1335_RS14830 or HMPREF1335_RS04400 or HMPREF1335_RS08835)

19. L-alanyl-L-leucine transport via ABC system
   L-alanyl-L-leucine [extracellular space] + ATP [cytosol] + H2O [cytosol] => ADP [cytosol] + L-alanyl-L-leucine [cytosol] + H+ [cytosol] + phosphate [cytosol]
   Genes: (HMPREF1335_RS10375 or HMPREF1335_RS15560) or (HMPREF1335_RS10385 or HMPREF1335_RS15570) or (HMPREF1335_RS10380 or HMPREF1335_RS15555) or (HMPREF1335_RS15840 or HMPREF1335_RS16765 or HMPREF1335_RS15575 or HMPREF1335_RS15680 or HMPREF1335_RS07935 or HMPREF1335_RS08575 or HMPREF1335_RS06625 or HMPREF1335_RS08830 or HMPREF1335_RS14830 or HMPREF1335_RS08835 or HMPREF1335_RS04400 or HMPREF1335_RS10400 or HMPREF1335_RS03820)

20. Transport of Alanine via Pat4
   L-alanine [extracellular space] <=> L-alanine [cytosol]
   Genes: 1134792.3.1469.peg

21. L-alanyl-L-threonine transport via ABC system
   L-alanyl-L-threonine [extracellular space] + ATP [cytosol] + H2O [cytosol] => ADP [cytosol] + L-alanyl-L-threonine [cytosol] + H+ [cytosol] + phosphate [cytosol]
   Genes: (HMPREF1335_RS15560 or HMPREF1335_RS10375) or (HMPREF1335_RS15570 or HMPREF1335_RS10385) or (HMPREF1335_RS15555 or HMPREF1335_RS10380) or (HMPREF1335_RS06625 or HMPREF1335_RS15680 or HMPREF1335_RS08575 or HMPREF1335_RS07935 or HMPREF1335_RS15575 or HMPREF1335_RS16765 or HMPREF1335_RS15840 or HMPREF1335_RS03820 or HMPREF1335_RS10400 or HMPREF1335_RS04400 or HMPREF1335_RS08835 or HMPREF1335_RS14830 or HMPREF1335_RS08830)

22. Allatoin transport in via proton symport
   Allantoin [extracellular space] + H+ [extracellular space] <=> Allantoin [cytosol] + H+ [cytosol]
   Genes: HMPREF1335_RS13575 or (HMPREF1335_RS16035 or WP_002383318.1)

23. arbutin transport via PEP:Pyr PTS
   Arbutin [extracellular space] + Phosphoenolpyruvate [cytosol] => Arbutin 6-phosphate [cytosol] + Pyruvate [cytosol]
   Genes: HMPREF1335_RS19180 and (HMPREF1335_RS13900 or HMPREF1335_RS07065 or HMPREF1335_RS09615) and (HMPREF1335_RS13900 or HMPREF1335_RS07065 or HMPREF1335_RS09615) and (HMPREF1335_RS13900 or HMPREF1335_RS07065 or HMPREF1335_RS09615) and unknown gene

24. L-arabinose transport via ABC system, EC 3.6.3.17
   L-arabinose [extracellular space] + ATP [cytosol] + H2O [cytosol] => ADP [cytosol] + L-arabinose [cytosol] + H+ [cytosol] + phosphate [cytosol]
   Genes: (HMPREF1335_RS17665 and HMPREF1335_RS17655 and HMPREF1335_RS17660) or HMPREF1335_RS10245

25. L-arginine transport via ABC system, EC 3.6.3.21
   L-arginine [extracellular space] + ATP [cytosol] + H2O [cytosol] => ADP [cytosol] + L-arginine [cytosol] + H+ [cytosol] + phosphate [cytosol]
   Genes: 1134792.3.1309_30.peg

26. Y+Lat2 Utilized Transport
   L-arginine [extracellular space] + Ornithine [cytosol] <=> L-arginine [cytosol] + Ornithine [extracellular space]
   Genes: 1134792.3.910.peg

27. L arginine transport in via proton symport
   L-arginine [extracellular space] + H+ [extracellular space] => L-arginine [cytosol] + H+ [cytosol]

28. arsenobetaine transport in via ABC system
   Arsenobetaine [extracellular space] + ATP [cytosol] + H2O [cytosol] => ADP [cytosol] + Arsenobetaine [cytosol] + H+ [cytosol] + phosphate [cytosol]
   Genes: HMPREF1335_RS14095 and HMPREF1335_RS14090 and HMPREF1335_RS14095

29. L-asparagine reversible transport via proton symport
   L-asparagine [extracellular space] + H+ [extracellular space] <=> L-asparagine [cytosol] + H+ [cytosol]

30. L-aspartate reversible transport via proton symport
   L-aspartate [extracellular space] + H+ [extracellular space] <=> L-aspartate [cytosol] + H+ [cytosol]

31. Calcium transport via proton antiport, irreversible
   calcium(2+) [extracellular space] + H+ [cytosol] => calcium(2+) [cytosol] + H+ [extracellular space]

32. Cob(1)alamin transport via ABC system, EC 3.6.3.33
   ATP [cytosol] + Cob(I)alamin [extracellular space] + H2O [cytosol] => ADP [cytosol] + Cob(I)alamin [cytosol] + H+ [cytosol] + phosphate [cytosol]
   Genes: HMPREF1335_RS07215 and HMPREF1335_RS07210 and HMPREF1335_RS07220 and unknown gene

33. Cob(II)alamin transport via ABC system
   ATP [cytosol] + Cob(II)alamin [extracellular space] + H2O [cytosol] => ADP [cytosol] + Cob(II)alamin [cytosol] + H+ [cytosol] + phosphate [cytosol]
   Genes: HMPREF1335_RS07210 and HMPREF1335_RS07215 and HMPREF1335_RS07220

34. cadmium transport out via ABC system, EC 3.6.3.3, 3.6.3.46
   ATP [cytosol] + Cadmium [cytosol] + H2O [cytosol] => ADP [cytosol] + Cadmium [extracellular space] + H+ [cytosol] + phosphate [cytosol]
   Genes: HMPREF1335_RS19405 or HMPREF1335_RS06425 or HMPREF1335_RS05425 or HMPREF1335_RS14020

35. cellobiose transport via PEPPyr PTS
   cellobiose [extracellular space] + Phosphoenolpyruvate [cytosol] => 6-Phospho-beta-D-glucosyl-(1,4)-D-glucose [cytosol] + Pyruvate [cytosol]
   Genes: ((HMPREF1335_RS09945 or HMPREF1335_RS11005 or HMPREF1335_RS14955 or HMPREF1335_RS11545 or HMPREF1335_RS17535 or HMPREF1335_RS15245 or HMPREF1335_RS06695 or HMPREF1335_RS09510 or HMPREF1335_RS11035) and (HMPREF1335_RS15250 or HMPREF1335_RS11030)) or (HMPREF1335_RS15240 or HMPREF1335_RS11540 or HMPREF1335_RS07830 or HMPREF1335_RS11025)

36. L-cysteinylglycine transport via ABC system
   ATP [cytosol] + L-cysteinylglycine [extracellular space] + H2O [cytosol] => ADP [cytosol] + L-cysteinylglycine [cytosol] + H+ [cytosol] + phosphate [cytosol]
   Genes: (HMPREF1335_RS10375 or HMPREF1335_RS15560) or (HMPREF1335_RS15570 or HMPREF1335_RS10385) or (HMPREF1335_RS15555 or HMPREF1335_RS10380) or (HMPREF1335_RS03820 or HMPREF1335_RS10400 or HMPREF1335_RS08835 or HMPREF1335_RS04400 or HMPREF1335_RS14830 or HMPREF1335_RS08830 or HMPREF1335_RS06625 or HMPREF1335_RS15680 or HMPREF1335_RS08575 or HMPREF1335_RS07935 or HMPREF1335_RS15575 or HMPREF1335_RS16765 or HMPREF1335_RS15840)

37. choline transport via ABC system
   ATP [cytosol] + Choline [extracellular space] + H2O [cytosol] => ADP [cytosol] + Choline [cytosol] + H+ [cytosol] + phosphate [cytosol]
   Genes: HMPREF1335_RS05470 and HMPREF1335_RS05480 and HMPREF1335_RS05465 and HMPREF1335_RS05475

38. Choline ABC transport
   ATP [cytosol] + Choline sulfate [extracellular space] + H2O [cytosol] => ADP [cytosol] + Choline sulfate [cytosol] + H+ [cytosol] + phosphate [cytosol]
   Genes: HMPREF1335_RS05480 and HMPREF1335_RS05475 and HMPREF1335_RS05465 and HMPREF1335_RS05470

39. citrate transport in via proton symport
   Citrate [extracellular space] + H+ [extracellular space] => Citrate [cytosol] + H+ [cytosol]

40. CO2 Transporter via Diffusion
   CO2 [extracellular space] <=> CO2 [cytosol]

41. cobalt transport in/out via permease (no H+)
   Co2+ [cytosol] <=> Co2+ [extracellular space]
   Genes: HMPREF1335_RS10875

42. L-carnitine transport via ABC system
   ATP [cytosol] + L-Carnitine [extracellular space] + H2O [cytosol] => ADP [cytosol] + L-Carnitine [cytosol] + H+ [cytosol] + phosphate [cytosol]
   Genes: HMPREF1335_RS05480 and HMPREF1335_RS05465 and HMPREF1335_RS05475 and HMPREF1335_RS05470

43. cytosine transport in via proton symport
   cytosine [extracellular space] + H+ [extracellular space] => cytosine [cytosol] + H+ [cytosol]
   Genes: (WP_002383146.1 and unknown gene) or HMPREF1335_RS13575

44. Crotono-betaine ABC transport
   ATP [cytosol] + crotonobetaine [extracellular space] + H2O [cytosol] => ADP [cytosol] + crotonobetaine [cytosol] + H+ [cytosol] + phosphate [cytosol]
   Genes: HMPREF1335_RS14090 and HMPREF1335_RS14095 and HMPREF1335_RS14095

45. L-cysteine reversible transport via proton symport
   L-cysteine [extracellular space] + H+ [extracellular space] <=> L-cysteine [cytosol] + H+ [cytosol]

46. Gemcitabine (2,2-difluorodeoxycytidine) Purine nucleoside ABC transporter
   ATP [cytosol] + Gemcitabine [extracellular space] + H2O [cytosol] => ADP [cytosol] + Gemcitabine [cytosol] + H+ [cytosol] + phosphate [cytosol]
   Genes: 1134792.3.2571_22.peg or 1134792.3.2572_22.peg or 1134792.3.2573_23.peg or 1134792.3.2574_24.peg or 1134792.3.2575_25.peg

47. 2,2-Difluorodeoxyuridine export
   2,2-Difluorodeoxyuridine [cytosol] => 2,2-Difluorodeoxyuridine [extracellular space]
   Genes: 1134792.3.2571_22.peg or 1134792.3.2572_22.peg or 1134792.3.2573_23.peg or 1134792.3.2574_24.peg or 1134792.3.2575_25.peg

48. L-Dopa/Dopamine antiport
   L-dopa [extracellular space] + Dopamine [cytosol] <=> L-dopa [cytosol] + Dopamine [extracellular space]
   Genes: 1134792.3.296.peg

49. L-Dopa/Dopamine antiport via Na+ and proton
   L-dopa [extracellular space] + Dopamine [cytosol] + H+ [cytosol] + Sodium [extracellular space] <=> L-dopa [cytosol] + Dopamine [extracellular space] + H+ [extracellular space] + Sodium [cytosol]
   Genes: 1134792.3.297.peg

50. Deoxyribose transport via ABC system
   ATP [cytosol] + 2-deoxy-D-ribose [extracellular space] + H2O [cytosol] => ADP [cytosol] + 2-deoxy-D-ribose [cytosol] + H+ [cytosol] + phosphate [cytosol]
   Genes: unknown gene and HMPREF1335_RS14565 and unknown genes

51. D-Lactate Transport via Proton Symport
   H+ [extracellular space] + D-lactate [extracellular space] <=> H+ [cytosol] + D-lactate [cytosol]

52. Ethanolamine transport in via proton symport
   Ethanolamine [extracellular space] + H+ [extracellular space] => Ethanolamine [cytosol] + H+ [cytosol]
   Genes: HMPREF1335_RS07120

53. ethanol reversible transport via proton symport
   Ethanol [extracellular space] + H+ [extracellular space] <=> Ethanol [cytosol] + H+ [cytosol]

54. 5-fluorocytosine transport via Faciliated Diffusion
   5-Fluorocytosine [extracellular space] <=> 5-Fluorocytosine [cytosol]

55. iron (II) transport via ABC system
   ATP [cytosol] + Fe2+ [extracellular space] + H2O [cytosol] => ADP [cytosol] + Fe2+ [cytosol] + H+ [cytosol] + phosphate [cytosol]
   Genes: HMPREF1335_RS13015 or WP_002383712.1

56. iron (III) transport via ABC system, EC 3.6.3.30
   ATP [cytosol] + Fe3+ [extracellular space] + H2O [cytosol] => ADP [cytosol] + Fe3+ [cytosol] + H+ [cytosol] + phosphate [cytosol]

57. Ferrichrome transport via ABC module
   ATP [cytosol] + Ferrichrome [extracellular space] + H2O [cytosol] => ADP [cytosol] + Ferrichrome [cytosol] + H+ [cytosol] + phosphate [cytosol]
   Genes: (HMPREF1335_RS15670 and (HMPREF1335_RS15660 or HMPREF1335_RS15665) and HMPREF1335_RS15675) or (unknown gene and HMPREF1335_RS17040 and unknown genes

58. Folate Transport by ABCa11
   ATP [cytosol] + Folate [cytosol] + H2O [cytosol] => ADP [cytosol] + Folate [extracellular space] + H+ [cytosol] + phosphate [cytosol]
   Genes: 1134792.3.1262_25.peg

59. Folate secretion
   Folate [cytosol] => Folate [extracellular space]

60. formate transport in via proton symport
   Formate [extracellular space] + H+ [extracellular space] <=> Formate [cytosol] + H+ [cytosol]
   Genes: HMPREF1335_RS15735 or HMPREF1335_RS06355

61. D-fructose transport via PEP:Pyr PTS
   D-Fructose [extracellular space] + Phosphoenolpyruvate [cytosol] => D-Fructose 1-phosphate [cytosol] + Pyruvate [cytosol]
   Genes: unknown gene and HMPREF1335_RS19210 and HMPREF1335_RS19210 and HMPREF1335_RS19180 and HMPREF1335_RS19210

62. Transport of D-Fructose via Uniport
   D-Fructose [extracellular space] <=> D-Fructose [cytosol]

63. Galactitol transport via PEP:Pyr PTS
   galactitol [extracellular space] + Phosphoenolpyruvate [cytosol] => Galactitol 1-phosphate [cytosol] + Pyruvate [cytosol]
   Genes: unknown genes and HMPREF1335_RS19180 and unknown gene

64. D-galactose transport via ABC system, EC 3.6.3.17
   ATP [cytosol] + D-Galactose [extracellular space] + H2O [cytosol] => ADP [cytosol] + D-Galactose [cytosol] + H+ [cytosol] + phosphate [cytosol]

65. Galactose Transport (Uniport)
   D-Galactose [extracellular space] <=> D-Galactose [cytosol]

66. D-glucosamine transport via PEP:Pyr PTS
   D-Glucosamine [extracellular space] + Phosphoenolpyruvate [cytosol] => D-Glucosamine 6-phosphate [cytosol] + Pyruvate [cytosol]
   Genes: unknown gene and HMPREF1335_RS19180

67. gbbtn[c] ABC transport
   ATP [cytosol] + gamma-butyrobetaine [extracellular space] + H2O [cytosol] => ADP [cytosol] + gamma-butyrobetaine [cytosol] + H+ [cytosol] + phosphate [cytosol]
   Genes: HMPREF1335_RS14095 and HMPREF1335_RS14095 and HMPREF1335_RS14090

68. D-gluconate transport via proton symport, reversible
   D-gluconate [extracellular space] + H+ [extracellular space] <=> D-gluconate [cytosol] + H+ [cytosol]

69. D-glucose transport via ABC system, EC 3.6.3.17
   ATP [cytosol] + D-glucose [extracellular space] + H2O [cytosol] => ADP [cytosol] + D-glucose [cytosol] + H+ [cytosol] + phosphate [cytosol]
   Genes: (HMPREF1335_RS17660 and HMPREF1335_RS17665 and HMPREF1335_RS17655) or HMPREF1335_RS10245

70. D-glucose transport via PEP:Pyr PTS
   D-glucose [extracellular space] + Phosphoenolpyruvate [cytosol] => D-Glucose 6-phosphate [cytosol] + Pyruvate [cytosol]
   Genes: (unknown gene and HMPREF1335_RS09235 and unknown genes and HMPREF1335_RS19180 and unknown gene and HMPREF1335_RS09235 and unknown gene) or ((HMPREF1335_RS08725 or HMPREF1335_RS10725) and (HMPREF1335_RS10725 or HMPREF1335_RS08725))

71. L-glutamine transport via ABC system, EC 3.6.3.21
   ATP [cytosol] + L-glutamine [extracellular space] + H2O [cytosol] => ADP [cytosol] + L-glutamine [cytosol] + H+ [cytosol] + phosphate [cytosol]
   Genes: 1134792.3.715_24.peg

72. L-glutamate transport via proton symport, reversible
   L-glutamate [extracellular space] + H+ [extracellular space] <=> L-glutamate [cytosol] + H+ [cytosol]
   Genes: HMPREF1335_RS04175

73. Glycyl-L-asparagine transport via ABC system
   ATP [cytosol] + Glycyl-L-asparagine [extracellular space] + H2O [cytosol] => ADP [cytosol] + Glycyl-L-asparagine [cytosol] + H+ [cytosol] + phosphate [cytosol]
   Genes: (HMPREF1335_RS15560 or HMPREF1335_RS10375) or (HMPREF1335_RS15570 or HMPREF1335_RS10385) or (HMPREF1335_RS10380 or HMPREF1335_RS15555) or (HMPREF1335_RS15840 or HMPREF1335_RS16765 or HMPREF1335_RS15575 or HMPREF1335_RS06625 or HMPREF1335_RS15680 or HMPREF1335_RS08575 or HMPREF1335_RS07935 or HMPREF1335_RS14830 or HMPREF1335_RS08835 or HMPREF1335_RS04400 or HMPREF1335_RS08830 or HMPREF1335_RS03820 or HMPREF1335_RS10400)

74. Glycyl-L-aspartate transport via ABC system
   ATP [cytosol] + Glycyl-L-aspartate [extracellular space] + H2O [cytosol] => ADP [cytosol] + Glycyl-L-aspartate [cytosol] + H+ [cytosol] + phosphate [cytosol]
   Genes: (HMPREF1335_RS15560 or HMPREF1335_RS10375) or (HMPREF1335_RS10385 or HMPREF1335_RS15570) or (HMPREF1335_RS10380 or HMPREF1335_RS15555) or (HMPREF1335_RS08830 or HMPREF1335_RS08835 or HMPREF1335_RS04400 or HMPREF1335_RS14830 or HMPREF1335_RS10400 or HMPREF1335_RS03820 or HMPREF1335_RS15575 or HMPREF1335_RS16765 or HMPREF1335_RS15840 or HMPREF1335_RS15680 or HMPREF1335_RS07935 or HMPREF1335_RS08575 or HMPREF1335_RS06625)

75. Glycine betaine transport via ABC system
   ATP [cytosol] + glycine betaine [extracellular space] + H2O [cytosol] => ADP [cytosol] + glycine betaine [cytosol] + H+ [cytosol] + phosphate [cytosol]
   Genes: (HMPREF1335_RS14095 and HMPREF1335_RS14090 and HMPREF1335_RS14095) or HMPREF1335_RS18975 or HMPREF1335_RS18980 or HMPREF1335_RS14090

76. Gly-Cys ABC transporter
   ATP [cytosol] + Gly-Cys [extracellular space] + H2O [cytosol] => ADP [cytosol] + Gly-Cys [cytosol] + H+ [cytosol] + phosphate [cytosol]
   Genes: (HMPREF1335_RS15560 or HMPREF1335_RS10375) or (HMPREF1335_RS10385 or HMPREF1335_RS15570) or (HMPREF1335_RS10380 or HMPREF1335_RS15555) or (HMPREF1335_RS10400 or HMPREF1335_RS03820 or HMPREF1335_RS08830 or HMPREF1335_RS04400 or HMPREF1335_RS08835 or HMPREF1335_RS14830 or HMPREF1335_RS15680 or HMPREF1335_RS07935 or HMPREF1335_RS08575 or HMPREF1335_RS06625 or HMPREF1335_RS15575 or HMPREF1335_RS15840 or HMPREF1335_RS16765)

77. Glycerol Transport via Channel
   Glycerol [cytosol] <=> Glycerol [extracellular space]
   Genes: HMPREF1335_RS10055 or HMPREF1335_RS18515 or WP_002357197.1

78. Glycyl-L-glutamine transport via ABC system
   ATP [cytosol] + Glycyl-L-glutamine [extracellular space] + H2O [cytosol] => ADP [cytosol] + Glycyl-L-glutamine [cytosol] + H+ [cytosol] + phosphate [cytosol]
   Genes: (HMPREF1335_RS10375 or HMPREF1335_RS15560) or (HMPREF1335_RS15570 or HMPREF1335_RS10385) or (HMPREF1335_RS10380 or HMPREF1335_RS15555) or (HMPREF1335_RS08575 or HMPREF1335_RS15680 or HMPREF1335_RS07935 or HMPREF1335_RS06625 or HMPREF1335_RS15575 or HMPREF1335_RS15840 or HMPREF1335_RS16765 or HMPREF1335_RS10400 or HMPREF1335_RS03820 or HMPREF1335_RS08830 or HMPREF1335_RS08835 or HMPREF1335_RS04400 or HMPREF1335_RS14830)

79. Glycyl-L-glutamate transport via ABC system
   ATP [cytosol] + Glycyl-L-glutamate [extracellular space] + H2O [cytosol] => ADP [cytosol] + Glycyl-L-glutamate [cytosol] + H+ [cytosol] + phosphate [cytosol]
   Genes: (HMPREF1335_RS15560 or HMPREF1335_RS10375) or (HMPREF1335_RS15570 or HMPREF1335_RS10385) or (HMPREF1335_RS15555 or HMPREF1335_RS10380) or (HMPREF1335_RS08830 or HMPREF1335_RS04400 or HMPREF1335_RS08835 or HMPREF1335_RS14830 or HMPREF1335_RS10400 or HMPREF1335_RS03820 or HMPREF1335_RS15575 or HMPREF1335_RS15840 or HMPREF1335_RS16765 or HMPREF1335_RS15680 or HMPREF1335_RS08575 or HMPREF1335_RS07935 or HMPREF1335_RS06625)

80. Transport of Glycylleucine by the Apical Pept1 Amino Acid Transporters
   Glycylleucine [extracellular space] + H+ [extracellular space] => Glycylleucine [cytosol] + H+ [cytosol]
   Genes: (HMPREF1335_RS10375 or HMPREF1335_RS15560) or (HMPREF1335_RS10385 or HMPREF1335_RS15570) or (HMPREF1335_RS10380 or HMPREF1335_RS15555) or (HMPREF1335_RS15575 or HMPREF1335_RS16765 or HMPREF1335_RS15840 or HMPREF1335_RS15680 or HMPREF1335_RS07935 or HMPREF1335_RS08575 or HMPREF1335_RS06625 or HMPREF1335_RS08830 or HMPREF1335_RS04400 or HMPREF1335_RS08835 or HMPREF1335_RS14830 or HMPREF1335_RS10400 or HMPREF1335_RS03820)

81. Glycyl-L-methionine transport via ABC system
   ATP [cytosol] + Glycyl-L-methionine [extracellular space] + H2O [cytosol] => ADP [cytosol] + Glycyl-L-methionine [cytosol] + H+ [cytosol] + phosphate [cytosol]
   Genes: (HMPREF1335_RS10375 or HMPREF1335_RS15560) or (HMPREF1335_RS15570 or HMPREF1335_RS10385) or (HMPREF1335_RS10380 or HMPREF1335_RS15555) or (HMPREF1335_RS14830 or HMPREF1335_RS04400 or HMPREF1335_RS08835 or HMPREF1335_RS08830 or HMPREF1335_RS03820 or HMPREF1335_RS10400 or HMPREF1335_RS15840 or HMPREF1335_RS16765 or HMPREF1335_RS15575 or HMPREF1335_RS06625 or HMPREF1335_RS08575 or HMPREF1335_RS15680 or HMPREF1335_RS07935)